Glyoxylate and dicarboxylate metabolism in Staphylococcus caprae C87
Subsystem of AGORA2 Staphylococcus caprae C87, a genome-scale metabolic model of Staphylococcus caprae C87, version 2.01. It holds 6 reactions and 11 genes.

reaction | equation | compartment | EC | gene rule | PMID
FDH: Formate Dehydrogenase | Formate + NAD+ → CO2 + NADH | cytosol | 1.2.1.2 | g.1456.peg.927 or g.1456.peg.1492 or g.1456.peg.945 | -
GLFRDO: glu-L[c]:ferredoxin oxidoreductase (transaminating) | Oxidized ferredoxin + 2 L-glutamate ⇌ 2-Oxoglutarate + Reduced ferredoxin + L-glutamine | cytosol | 1.4.7.1 | 435838.3.2014_5.peg | -
GLXO1: Glyoxylate Oxidase | glyoxylate + H2O + NAD+ → 2 H+ + NADH + oxalate(2-) | cytosol | - | g.1456.peg.394 or g.1456.peg.21 | -
GLYCLTDx: Glycolate dehydrogenase (NAD) | glyoxylate + H+ + NADH → glycolate + NAD+ | cytosol | 1.1.1.26 | ((g.1456.peg.803 or g.1456.peg.1066) and (g.1456.peg.803 or g.1456.peg.1066)) or (g.1456.peg.803 or g.1456.peg.1066) | -
GLYCLTDy: Glycolate Dehydrogenase (NADP) | glyoxylate + H+ + NADPH → glycolate + NADP+ | cytosol | 1.1.1.79 | (g.1456.peg.803 or g.1456.peg.1066) and (g.1456.peg.1066 or g.1456.peg.803) | -
PGLYCP: Phosphoglycolate Phosphatase | 2-phosphonatoglycolate(3-) + H2O → glycolate + phosphate | cytosol | 3.1.3.18 | g.1456.peg.2073 or g.1456.peg.380 or g.1456.peg.537 | -

Genes: g.1456.peg.927, g.1456.peg.1492, g.1456.peg.945, 435838.3.2014_5.peg, g.1456.peg.394, g.1456.peg.21, g.1456.peg.803, g.1456.peg.1066, g.1456.peg.2073, g.1456.peg.380, g.1456.peg.537